AGORA2 Salmonella enterica subsp enterica serovar Newport str CVM 19443, a genome-scale metabolic model of Salmonella enterica subsp enterica serovar Newport str CVM 19443: subsystems with one or two reactions

Chlorocyclohexane and chlorobenzene degradation
- 2-Chloro-cis,cis-muconate + H+ ⇌ Hydrochloric Acid + trans-4-Carboxymethylenebut-2-en-4-olide in the cytosol. 2-chloro-2,5-dihydro-5-oxofuran-2-acetate lyase (decyclizing), encoded by WP_001129708.1.
- 2-Chloro-2,5-dihydro-5-oxofuran-2-acetate ⇌ 3-Chloro-cis,cis-muconate + H+ in the cytosol. (2R)-2-chloro-2,5-dihydro-5-oxofuran-2-acetate lyase (ring-opening), encoded by WP_001129708.1.

Toluene degradation
- (Hydroxymethylphenyl)succinyl-CoA + NAD+ ⇌ Benzoylsuccinyl-CoA + H+ + NADH in the cytosol. (3S)-3-Hydroxyacyl-CoA:NAD+ oxidoreductase, encoded by SEEN443_RS46400 or SEEN443_RS44530.
- 4-Methylmuconolactone ⇌ 3-Methylmuconolactone in the cytosol. 4-Carboxymethyl-4-methylbut-2-en-1,4-olide methylmutase, encoded by WP_000098736.1.

Carbon fixation pathways in prokaryotes
- 3-hydroxypropanoyl-CoA(4-) ⇌ H2O + acryloyl-CoA(4-) in the cytosol. 3-Hydroxypropionyl-CoA hydro-lyase, encoded by (SEEN443_RS46400 or SEEN443_RS44530) or (SEEN443_RS34520 or WP_001069113.1).

alpha-Linolenic acid metabolism
- 8-[(1R,2R)-3-Oxo-2-{(Z)-pent-2-enyl}cyclopentyl]octanoate + NADP+ ⇌ 9(S),13(S)-12-Oxo-PDA + H+ + NADPH in the cytosol. 8-[(1R,2R)-3-oxo-2-{(Z)-pent-2-enyl}cyclopentyl]octanoate:NADP+ 4-oxidoreductase, encoded by WP_000814361.1.

Glycine, serine and threonine metabolism
- 2-Aminobut-2-enoate + H2O ⇌ 2-Oxobutanoate + Ammonium in the cytosol. 2-Aminobut-2-enoate aminohydrolase (spontaneous), encoded by SEEN443_RS34205.

Phosphonate and phosphinate metabolism
- (2-Aminoethyl)phosphonate + Pyruvate → L-alanine + Phosphonoacetaldehyde in the cytosol. 2 aminoethylphosphonate pyruvate transaminase (EC 2.6.1.37), encoded by SEEN443_RS31670.

Atrazine degradation
- Biuret + H2O ⇌ Allophanate + Ammonium in the cytosol. biuret amidohydrolase, encoded by SEEN443_RS42180 or WP_000114987.1.
- Biuret + H2O + H+ ⇌ CO2 + Ammonium + Urea in the cytosol. Biuret amidohydrolase, encoded by SEEN443_RS42180 or WP_000114987.1.

Transport, extracellular
- Benzamide [extracellular space] ⇌ Benzamide [periplasm]. Benzamide diffusion extracellular to periplasm, no gene assigned.

Benzoate degradation
- cis-1,2-dihydroxycyclohexa-3,5-diene-1-carboxylate + NAD+ → Catechol + CO2 + H+ + NADH in the cytosol. 1,2-dihydrodihydroxybenzoate dehydrogenase (EC 1.3.1.25), encoded by WP_001112172.1.
- 4-Carboxy-2-hydroxymuconate semialdehyde + H2O ⇌ 4-Carboxy-2-oxo-4-pentenoate + Formate + H+ in the cytosol. 4-Carboxy-2-hydroxymuconate semialdehyde Hydrolase, encoded by SEEN443_RS33815.

C5-branched dibasic acid metabolism
- (3S)-Citryl-CoA ⇌ Acetyl-CoA + H+ + Oxaloacetate in the cytosol. (3S)-citryl-CoA oxaloacetate-lyase (acetyl-CoA-forming), encoded by SEEN443_RS36885 or WP_000478656.1.

Oxidative phosphorylation
- 2 Ferrocytochrome C + Hydrogen peroxide + 2 H+ → 2 Ferricytochrome c + 2 H2O in the cytosol. Cytochrome c peroxidase (EC 1.11.1.5), encoded by WP_000724476.1.
- H2O + Diphosphate → H+ + 2 phosphate in the cytosol. Inorganic Diphosphatase (EC 3.6.1.1), encoded by (SEEN443_RS28575 or WP_000055079.1) or WP_001231950.1.

Biosynthesis of siderophore group nonribosomal peptides
- H2O + Isochorismate → 2,3-Dihydro-2,3-dihydroxybenzoate + Pyruvate in the cytosol. isochorismatase (EC 3.3.2.1), encoded by SEEN443_RS30885 or WP_001007166.1.
- 2,3-Dihydro-2,3-dihydroxybenzoate + NAD+ ⇌ 2,3-Dihydroxybenzoate + H+ + NADH in the cytosol. 2,3-dihydro-2,3-dihydroxybenzoate dehydrogenase (EC 1.3.1.28), encoded by SEEN443_RS30880.

Nicotine degradation
- 2,6-Dihydroxypseudooxynicotine + H2O ⇌ 2,6-Dihydroxypyridine + 4-Methylaminobutyrate + H+ in the cytosol. 2,6-dihydroxypseudooxynicotine hydrolase, encoded by SEEN443_RS33815.
- 2,3-Dimethylmalate ⇌ Propionate + Pyruvate in the cytosol. 2,3-Dimethylmalate pyruvate-lyase, encoded by WP_000640009.1.

tRNA Charging
- L-Glutamyl-tRNA(Glu) + H+ + NADPH → L-Glutamate 1-semialdehyde + NADP+ + tRNA (Glu) in the cytosol. glutamyl-tRNA reductase (EC 1.2.1.70), encoded by WP_000173208.1 or SEEN443_RS35070.
- ATP + L-glutamate + tRNA (Glu) → AMP + L-Glutamyl-tRNA(Glu) + Diphosphate in the cytosol. Glutamyl-tRNA synthetase (EC 6.1.1.17), encoded by SEEN443_RS44390.

Inorganic ion metabolism
- Mercury + NADP+ ⇌ H+ + Hg2+ + NADPH in the cytosol. Hg:NADP+ oxidoreductase, encoded by SEEN443_RS33690.

Xylene degradation
- 2-Hydroxy-6-oxo-7-methylocta-2,4-dienoate + H2O ⇌ H+ + Isobutyrate, 2-Methylpropanoate + 2-Oxopent-4-enoate in the cytosol. 2-Hydroxy-6-oxo-7-methylocta-2,4-dienoate acylhydrolase, encoded by SEEN443_RS33815.
- Acetate + H+ + 2-Oxopent-4-enoate ⇌ 2-Hydroxy-6-oxo-hept-2,4-dienoate + H2O in the cytosol. 2-hydroxymuconic semi-aldehyde (m-xylene), encoded by SEEN443_RS33815.

Arachidonic acid metabolism
- 5(S)-HPETE(1-) + 2 Reduced glutathione → 5(S)-HETE + Oxidized glutathione + H2O in the cytosol. Glutathione Peroxidase (EC 1.11.1.9), encoded by SEEN443_RS41285 or WP_001181572.1.

Histone phosphorylation
- Protein serine ⇌ [Protein]-D-serine in the cytosol. [Protein]-L-serine epimerase, encoded by WP_000201806.1 or SEEN443_RS47195.
- ATP + Protein histidine → ADP + H+ + Protein N-pros-phosphohistidine in the cytosol. ATP:protein-L-histidine N(pi)-phosphotransferase, encoded by SEEN443_RS44790 or SEEN443_RS43855 or WP_000095689.1.

Limonene and pinene degradation
- cis-2-Methyl-5-isopropylhexa-2,5-dienal + H2O + NAD+ ⇌ cis-2-Methyl-5-isopropylhexa-2,5-dienoic acid + 2 H+ + NADH in the cytosol. cis-2-Methyl-5-isopropylhexa-2,5-dienal dehydrogenase, encoded by SEEN443_RS39495 or WP_000799940.1 or WP_001289141.1.
- H2O + NAD+ + trans-2-Methyl-5-isopropylhexa-2,5-dienal ⇌ 2 H+ + NADH + trans-2-Methyl-5-isopropylhexa-2,5-dienoic acid in the cytosol. trans-2-Methyl-5-isopropylhexa-2,5-dienal dehydrogenase, encoded by WP_000799940.1 or WP_001289141.1 or SEEN443_RS39495.

Alkaloid synthesis
- N-methylputrescinium(2+) + O2 → 1-methylpyrrolinium + Hydrogen peroxide + Ammonium in the cytosol. N-Methylputrescine:Oxygen Oxidoreductase (Deaminating) (EC 1.4.3.6), encoded by WP_001094307.1.

Naphthalene degradation
- 2-Methylnaphthalene + Fumarate → Naphthyl-2-methyl-succinic acid in the cytosol. Spore photoproduct lyase (EC 4.1.99.-), encoded by WP_001076978.1.
- Naphthyl-2-methyl-succinic acid + Succinyl-CoA ⇌ Naphthyl-2-methyl-succinyl-CoA + Succinate in the cytosol. Acetyl-CoA:acetoacetyl-CoA transferase, alpha subunit (EC 2.8.3.8) (EC 2.8.3.-), encoded by SEEN443_RS41205 and SEEN443_RS41205.

Chloroalkane and chloroalkene degradation
- 3-oxopropanoate ⇌ H2O + Propynoate in the cytosol. 3-Oxopropanoate hydro-lyase, encoded by WP_000157764.1.

D-Arginine and D-ornithine metabolism
- Ornithine ⇌ D-ornithinium(1+) in the cytosol. Ornithine racemase, encoded by SEEN443_RS44530 or SEEN443_RS46400.

Oxalate metabolism
- ATP + CoA + H+ + oxalate(2-) ⇌ AMP + oxalyl-CoA + Diphosphate in the cytosol. Oxalate:CoA ligase (AMP-forming) (EC 6.2.1.8), encoded by SEEN443_RS33785 or WP_000153654.1.

Cyanoamino acid metabolism
- (Z)-Phenylacetaldehyde oxime ⇌ Benzyl cyanide + H2O in the cytosol. (Z)-phenylacetaldehyde-oxime hydro-lyase, encoded by SEEN443_RS34940 or SEEN443_RS45675 or WP_000197914.1.

Aminophosphonate metabolism
- H2O + Phosphonoacetaldehyde → Acetaldehyde + phosphate in the cytosol. phosphonoacetaldehyde hydrolase (EC 3.11.1.1), encoded by WP_001530701.1 or SEEN443_RS31665.

CoA catabolism
- H2O + pantetheine → cysteaminium + (R)-Pantothenate in the cytosol. (R)-Pantetheine Amidohydrolase (EC 3.5.1.92), encoded by WP_000368442.1 or SEEN443_RS41440.
- N-[(R)-pantothenoyl]-L-cysteinate + ATP ⇌ N-((R)-4-Phosphopantothenoyl)-L-cysteine + ADP + H+ in the cytosol. ATP:Pantothenate 4-Phosphotransferase (EC 2.7.1.33), encoded by SEEN443_RS25025.

Lipoate metabolism
- ATP + Lipoate ⇌ lipoyl-AMP(1-) + Diphosphate in the cytosol. RE1944 (EC 2.3.1.65), encoded by SEEN443_RS29260 or SEEN443_RS29265.

Phosphatidylinositol phosphate metabolism
- H2O + 1-phosphatidyl-1D-myo-inositol 3-phosphate(3-) ⇌ 1-phosphatidyl-1D-myo-inositol(1-) + phosphate in the cytosol. RE3270C, encoded by WP_000106854.1.

Carbon fixation in photosynthetic organisms
- H2O + Sedoheptulose 1,7-bisphosphate → phosphate + Sedoheptulose 7-phosphate in the cytosol. Sedoheptulose 1,7-bisphosphate 1-phosphohydrolase, encoded by SEEN443_RS33585.

Isoquinoline alkaloid biosynthesis
- S-Adenosyl-L-methionine + Phospholipid olefinic fatty acid ⇌ S-Adenosyl-L-homocysteine + H+ + Phospholipid methylene fatty acid in the cytosol. S-Adenosyl-L-methionine:unsaturated-phospholipid methyltransferase, encoded by SEEN443_RS46460.

Bile acid synthesis
- NAD+ + 5beta-cholestane-3alpha,7alpha,26-triol ⇌ H+ + NADH + 3alpha,7alpha-dihydroxy-5beta-cholestan-26-al in the cytosol. Alcohol Dehydrogenase Bile Acid Biosynthesis, encoded by WP_000152557.1 or SEEN443_RS28820 or SEEN443_RS36085 or WP_000864924.1 or SEEN443_RS35200.